Cardiolipin Biosynthesis CL(18:4(6Z,9Z,12Z,15Z)/20:5(5Z,8Z,11Z,14Z,17Z)/20:5(5Z,8Z,11Z,14Z,17Z)/18:2(9Z,12Z)) (SMP0220389)

Organism: Homo sapiens
Category: Metabolic

Summary
Cardiolipin (CL) is an important component of the inner mitochondrial membrane where it constitutes about 20% of the total lipid composition. It is essential for the optimal function of numerous enzymes that are involved in mitochondrial energy metabolism (Wikipedia). Cardiolipin biosynthesis occurs mainly in the mitochondria, but there also exists an alternative synthesis route for CDP-diacylglycerol that takes place in the endoplasmic reticulum. This second route may supplement this pathway. All membrane-localized enzymes are coloured dark green in the image. First, dihydroxyacetone phosphate (or glycerone phosphate) from glycolysis is used by the cytosolic enzyme glycerol-3-phosphate dehydrogenase [NAD(+)] to synthesize sn-glycerol 3-phosphate. Second, the mitochondrial outer membrane enzyme glycerol-3-phosphate acyltransferase esterifies an acyl-group to the sn-1 position of sn-glycerol 3-phosphate to form 1-acyl-sn-glycerol 3-phosphate (lysophosphatidic acid or LPA). Third, the enzyme 1-acyl-sn-glycerol-3-phosphate acyltransferase converts LPA into phosphatidic acid (PA or 1,2-diacyl-sn-glycerol 3-phosphate) by esterifying an acyl-group to the sn-2 position of the glycerol backbone. PA is then transferred to the inner mitochondrial membrane to continue cardiolipin synthesis. Fourth, magnesium-dependent phosphatidate cytidylyltransferase catalyzes the conversion of PA into CDP-diacylglycerol. Fifth, CDP-diacylglycerol--glycerol-3-phosphate 3-phosphatidyltransferase synthesizes phosphatidylglycerophosphate (PGP). Sixth, phosphatidylglycerophosphatase and protein-tyrosine phosphatase dephosphorylates PGP to form phosphatidylglycerol (PG). Last, cardiolipin synthase catalyzes the synthesis of cardiolipin by transferring a phosphatidyl group from a second CDP-diacylglycerol to PG. It requires a divalent metal cation cofactor.

Reactions among these elements
1. Dihydroxyacetone phosphate + NADH => Glycerol 3-phosphate + NAD; catalysed by Glycerol-3-phosphate dehydrogenase [NAD(+)], cytoplasmic (GPD1)
2. Stearidonoyl-CoA + Glycerol 3-phosphate => Coenzyme A + LysoPA(18:4(6Z,9Z,12Z,15Z)/0:0); catalysed by Glycerol-3-phosphate acyltransferase (GPAM)
3. LysoPA(18:4(6Z,9Z,12Z,15Z)/0:0) + Eicosapentaenoyl-CoA => Coenzyme A + PA(18:4(6Z,9Z,12Z,15Z)/20:5(5Z,8Z,11Z,14Z,17Z)); catalysed by 1-Acyl-sn-glycerol-3-phosphate acyltransferase epsilon

Proteins
Glycerol-3-phosphate dehydrogenase [NAD(+)], cytoplasmic (GPD1, P21695); 1-Acyl-sn-glycerol-3-phosphate acyltransferase epsilon (AGPAT5, Q9NUQ2); Phosphatidate cytidylyltransferase 2 (CDS2, O95674); CDP-diacylglycerol--glycerol-3-phosphate 3-phosphatidyltransferase, mitochondrial (PGS1, Q32NB8); Phosphatidylglycerophosphatase and protein-tyrosine phosphatase 1 (PTPMT1, Q8WUK0); Cardiolipin synthase (CRLS1, Q9UJA2); Glycerol-3-phosphate acyltransferase

Genes in the diagram
GPAM

Metabolites
Coenzyme A; Cytidine monophosphate; Cytidine triphosphate; Dihydroxyacetone phosphate; Eicosapentaenoyl-CoA; Glycerol 3-phosphate; Hydrogen Ion; LysoPA(18:4(6Z,9Z,12Z,15Z)/0:0); NAD; NADH; PA(18:4(6Z,9Z,12Z,15Z)/20:5(5Z,8Z,11Z,14Z,17Z)); PG(16:0/16:0); Phosphate; Pyrophosphate; Stearidonoyl-CoA; Water

References
PMID 16678169, PMID 21173190, PMID 22409430, PMID 18238778, PMID 16460752, PMID 24549054, PMID 7772607, PMID 14702039, PMID 17974005